AGORA2 Agrobacterium tumefaciens str Cherry 2E 2 2: Glycerophospholipid metabolism (part 2 of 2)
Organism: Agrobacterium tumefaciens str Cherry 2E 2 2
184 reactions and 34 genes.

- CDP-1,2-dianteisoheptadecanoylglycerol (14-methyl-hexadecanoyl, anteiso-C17) + L-serine → CMP + H+ + Phosphatidylserine (14-methyl-hexadecanoyl, anteiso-C17) in the cytosol. anteisoheptadecanoyl-CDPdiacylglycerol-serine O-phosphatidyltransferase (EC 2.7.8.8), encoded by H009_RS06605.
- H+ + Phosphatidylserine (14-methyl-hexadecanoyl, anteiso-C17) → CO2 + Phosphatidylethanolamine (14-methyl-hexadecanoyl, anteiso-C17) in the cytosol. anteisoheptadecanoyl-phosphatidylserine decarboxylase (EC 4.1.1.65), encoded by H009_RS06610.
- Glycerol 3-phosphate + H+ + fa1coa,Iso-C14:0 CoA Isotetradecanoyl-CoA → 1-isotetradecanoyl-sn-glycerol 3-phosphate (12-methyl-tridecanoyl, iso-C14) + CoA in the cytosol. isotetradecanoyl-glycerol-3-phosphate O-acyltransferase (EC 2.3.1.15), encoded by H009_RS10155 and H009_RS07175.
- 1-isotetradecanoyl-sn-glycerol 3-phosphate (12-methyl-tridecanoyl, iso-C14) + fa1coa,Iso-C14:0 CoA Isotetradecanoyl-CoA → CoA + H+ + 1,2-diisotetradecanoyl-sn-glycerol 3-phosphate (12-methyl-tridecanoyl, iso-C14) in the cytosol. isotetradecanoyl-1-acylglycerol-3-phosphate O-acyltransferase (EC 2.3.1.51), encoded by H009_RS03165 or H009_RS18830.
- CTP + H+ + 1,2-diisotetradecanoyl-sn-glycerol 3-phosphate (12-methyl-tridecanoyl, iso-C14) → CDP-1,2-diisotetradecanoylglycerol (12-methyl-tridecanoyl, iso-C14) + Diphosphate in the cytosol. isotetradecanoyl-phosphatidate cytidylyltransferase (EC 2.7.7.41), encoded by H009_RS09790.
- CDP-1,2-diisotetradecanoylglycerol (12-methyl-tridecanoyl, iso-C14) + Glycerol 3-phosphate → CMP + H+ + Phosphatidylglycerophosphate (12-methyltridecanoyl, iso-C14) in the cytosol. isotetradecanoyl-CDPdiacylglycerolsn-glycerol-3-phosphate 3-phosphatidyltransferase (EC 2.7.8.5), encoded by H009_RS06915.
- H2O + Phosphatidylglycerophosphate (12-methyltridecanoyl, iso-C14) → Phosphatidylglycerol (12-methyltridecanoyl, iso-C14) + phosphate in the cytosol. isotetradecanoyl-Phosphatidylglycerophosphate phosphohydrolase (EC 3.1.3.27), encoded by H009_RS09155.
- CDP-1,2-diisotetradecanoylglycerol (12-methyl-tridecanoyl, iso-C14) + L-serine → CMP + H+ + Phosphatidylserine (12-methyl-tridecanoyl, iso-C14) in the cytosol. isotetradecanoyl-CDPdiacylglycerol-serine O-phosphatidyltransferase (EC 2.7.8.8), encoded by H009_RS06605.
- H+ + Phosphatidylserine (12-methyl-tridecanoyl, iso-C14) → CO2 + Phosphatidylethanolamine (12-methyl-tridecanoyl, iso-C14) in the cytosol. isotetradecanoyl-phosphatidylserine decarboxylase (EC 4.1.1.65), encoded by H009_RS06610.
- Glycerol 3-phosphate + H+ + fa3coa,Iso-C15:0 CoA Isopentadecanoyl-CoA → 1-isopentadecanoyl-sn-glycerol 3-phosphate (13-methyl-tetradecanoyl, iso-C15) + CoA in the cytosol. isopentadecanoyl-glycerol-3-phosphate O-acyltransferase (EC 2.3.1.15), encoded by H009_RS10155 and H009_RS07175.
- 1-isopentadecanoyl-sn-glycerol 3-phosphate (13-methyl-tetradecanoyl, iso-C15) + fa3coa,Iso-C15:0 CoA Isopentadecanoyl-CoA → CoA + H+ + 1,2-diisopentadecanoyl-sn-glycerol 3-phosphate (13-methyl-tetradecanoyl, iso-C15) in the cytosol. isopentadecanoyl-1-acylglycerol-3-phosphate O-acyltransferase (EC 2.3.1.51), encoded by H009_RS18830 or H009_RS03165.
- CTP + H+ + 1,2-diisopentadecanoyl-sn-glycerol 3-phosphate (13-methyl-tetradecanoyl, iso-C15) → CDP-1,2-diisopentadecanoylglycerol (13-methyl-tetradecanoyl, iso-C15) + Diphosphate in the cytosol. isopentadecanoyl-phosphatidate cytidylyltransferase (EC 2.7.7.41), encoded by H009_RS09790.
- CDP-1,2-diisopentadecanoylglycerol (13-methyl-tetradecanoyl, iso-C15) + Glycerol 3-phosphate → CMP + H+ + Phosphatidylglycerophosphate (13-methyltetradecanoyl, iso-C15) in the cytosol. isopentadecanoyl-CDPdiacylglycerolsn-glycerol-3-phosphate 3-phosphatidyltransferase (EC 2.7.8.5), encoded by H009_RS06915.
- H2O + Phosphatidylglycerophosphate (13-methyltetradecanoyl, iso-C15) → Phosphatidylglycerol (13-methyltetradecanoyl, iso-C15) + phosphate in the cytosol. isopentadecanoyl-Phosphatidylglycerophosphate phosphohydrolase (EC 3.1.3.27), encoded by H009_RS09155.
- CDP-1,2-diisopentadecanoylglycerol (13-methyl-tetradecanoyl, iso-C15) + L-serine → CMP + H+ + Phosphatidylserine (13-methyl-tetradecanoyl, iso-C15) in the cytosol. isopentadecanoyl-CDPdiacylglycerol-serine O-phosphatidyltransferase (EC 2.7.8.8), encoded by H009_RS06605.
- H+ + Phosphatidylserine (13-methyl-tetradecanoyl, iso-C15) → CO2 + Phosphatidylethanolamine (13-methyl-tetradecanoyl, iso-C15) in the cytosol. isopentadecanoyl-phosphatidylserine decarboxylase (EC 4.1.1.65), encoded by H009_RS06610.
- Glycerol 3-phosphate + H+ + fa6coa,Iso-C16:0 CoA Isohexadecanoyl-CoA → 1-isohexadecanoyl-sn-glycerol 3-phosphate (14-methyl-pentadecanoyl, iso-C16) + CoA in the cytosol. isohexadecanoyl-glycerol-3-phosphate O-acyltransferase (EC 2.3.1.15), encoded by H009_RS10155 and H009_RS07175.
- 1-isohexadecanoyl-sn-glycerol 3-phosphate (14-methyl-pentadecanoyl, iso-C16) + fa6coa,Iso-C16:0 CoA Isohexadecanoyl-CoA → CoA + H+ + 1,2-diisohexadecanoyl-sn-glycerol 3-phosphate (14-methyl-pentadecanoyl, iso-C16) in the cytosol. isohexadecanoyl-1-acylglycerol-3-phosphate O-acyltransferase (EC 2.3.1.51), encoded by H009_RS03165 or H009_RS18830.
- CTP + H+ + 1,2-diisohexadecanoyl-sn-glycerol 3-phosphate (14-methyl-pentadecanoyl, iso-C16) → CDP-1,2-diisohexadecanoylglycerol (14-methyl-pentadecanoyl, iso-C16) + Diphosphate in the cytosol. isohexadecanoyl-phosphatidate cytidylyltransferase (EC 2.7.7.41), encoded by H009_RS09790.
- CDP-1,2-diisohexadecanoylglycerol (14-methyl-pentadecanoyl, iso-C16) + Glycerol 3-phosphate → CMP + H+ + Phosphatidylglycerophosphate (14-methylpentadecanoyl, iso-C16) in the cytosol. isohexadecanoyl-CDPdiacylglycerolsn-glycerol-3-phosphate 3-phosphatidyltransferase (EC 2.7.8.5), encoded by H009_RS06915.
- H2O + Phosphatidylglycerophosphate (14-methylpentadecanoyl, iso-C16) → Phosphatidylglycerol (14-methylpentadecanoyl, iso-C16) + phosphate in the cytosol. isohexadecanoyl-Phosphatidylglycerophosphate phosphohydrolase (EC 3.1.3.27), encoded by H009_RS09155.
- CDP-1,2-diisohexadecanoylglycerol (14-methyl-pentadecanoyl, iso-C16) + L-serine → CMP + H+ + Phosphatidylserine (14-methyl-pentadecanoyl, iso-C16) in the cytosol. isohexadecanoyl-CDPdiacylglycerol-serine O-phosphatidyltransferase (EC 2.7.8.8), encoded by H009_RS06605.
- H+ + Phosphatidylserine (14-methyl-pentadecanoyl, iso-C16) → CO2 + Phosphatidylethanolamine (14-methyl-pentadecanoyl, iso-C16) in the cytosol. isohexadecanoyl-phosphatidylserine decarboxylase (EC 4.1.1.65), encoded by H009_RS06610.
- Glycerol 3-phosphate + fa11coa, Iso-C17:0 CoA Isoheptadecanoyl-CoA → 1-isoheptadecanoyl-sn-glycerol 3-phosphate (15-methyl-hexadecanoyl, iso-C17) + CoA in the cytosol. isoheptadecanoyl-glycerol-3-phosphate O-acyltransferase (EC 2.3.1.15), encoded by H009_RS10155 and H009_RS07175.
- 1-isoheptadecanoyl-sn-glycerol 3-phosphate (15-methyl-hexadecanoyl, iso-C17) + fa11coa, Iso-C17:0 CoA Isoheptadecanoyl-CoA → CoA + 1,2-diisoheptadecanoyl-sn-glycerol 3-phosphate (15-methyl-hexadecanoyl, iso-C17) in the cytosol. isoheptadecanoyl-1-acylglycerol-3-phosphate O-acyltransferase (EC 2.3.1.51), encoded by H009_RS03165 or H009_RS18830.
- CTP + H+ + 1,2-diisoheptadecanoyl-sn-glycerol 3-phosphate (15-methyl-hexadecanoyl, iso-C17) → CDP-1,2-diisoheptadecanoylglycerol (15-methyl-hexadecanoyl, iso-C17) + Diphosphate in the cytosol. isoheptadecanoyl-phosphatidate cytidylyltransferase (EC 2.7.7.41), encoded by H009_RS09790.
- CDP-1,2-diisoheptadecanoylglycerol (15-methyl-hexadecanoyl, iso-C17) + Glycerol 3-phosphate → CMP + H+ + Phosphatidylglycerophosphate (15-methyl-hexadecanoyl, iso-C17) in the cytosol. isoheptadecanoyl-CDPdiacylglycerolsn-glycerol-3-phosphate 3-phosphatidyltransferase (EC 2.7.8.5), encoded by H009_RS06915.
- H2O + Phosphatidylglycerophosphate (15-methyl-hexadecanoyl, iso-C17) → Phosphatidylglycerol (15-methyl-hexadecanoyl, iso-C17) + phosphate in the cytosol. isoheptadecanoyl-Phosphatidylglycerophosphate phosphohydrolase (EC 3.1.3.27), encoded by H009_RS09155.
- CDP-1,2-diisoheptadecanoylglycerol (15-methyl-hexadecanoyl, iso-C17) + L-serine → CMP + H+ + Phosphatidylserine (15-methyl-hexadecanoyl, iso-C17) in the cytosol. isoheptadecanoyl-CDPdiacylglycerol-serine O-phosphatidyltransferase (EC 2.7.8.8), encoded by H009_RS06605.
- H+ + Phosphatidylserine (15-methyl-hexadecanoyl, iso-C17) → CO2 + Phosphatidylethanolamine (15-methyl-hexadecanoyl, iso-C17) in the cytosol. isoheptadecanoyl-phosphatidylserine decarboxylase (EC 4.1.1.65), encoded by H009_RS06610.
- Glycerol 3-phosphate + NADP+ → Dihydroxyacetone phosphate + H+ + NADPH in the cytosol. glycerol-3-phosphate dehydrogenase (NADP) (EC 1.1.1.94), encoded by H009_RS19525 or H009_RS21345.
- Glycerol 3-phosphate + Ubiquinone-8 → Dihydroxyacetone phosphate + Ubiquinol-8 in the cytosol. glycerol-3-phosphate dehydrogenase (ubiquinone-8) (EC 1.1.99.5), encoded by H009_RS21310 or H009_RS01775 or H009_RS07335.
- Glycerol 3-phosphate + Menaquinone 8 → Dihydroxyacetone phosphate + Menaquinol 8 in the cytosol. glycerol-3-phosphate dehydrogenase (menaquinone-8) (EC 1.1.99.5), encoded by H009_RS07335 or H009_RS01775 or H009_RS21310.
- 2-Demethylmenaquinone 8 + Glycerol 3-phosphate → 2-Demethylmenaquinol 8 + Dihydroxyacetone phosphate in the cytosol. glycerol-3-phosphate dehydrogenase (demethylmenaquinone-8) (EC 1.1.99.5), encoded by H009_RS21310 or H009_RS01775 or H009_RS07335.
- FAD + Glycerol 3-phosphate → Dihydroxyacetone phosphate + FADH2 in the cytosol. glycerol 3 phosphate dehydrogenase FAD irreversible, encoded by H009_RS21310 or H009_RS07335 or H009_RS01775.
- CDP-1,2-ditetradecanoylglycerol + L-serine → CMP + H+ + phosphatidylserine (ditetradecanoyl, n-C14:0) in the cytosol. Phosphatidylserine syntase (n-C14:0) (EC 2.7.8.8), encoded by H009_RS06605.
- H+ + phosphatidylserine (ditetradecanoyl, n-C14:0) → CO2 + phosphatidylethanolamine (ditetradecanoyl, n-C14:0) in the cytosol. Phosphatidylserine decarboxylase (n-C14:0) (EC 4.1.1.65), encoded by H009_RS06610.
- ATP + CoA + Pimelate → AMP + Pimeloyl-CoA + Diphosphate in the cytosol. 6-carboxyhexanoate-CoA ligase (EC 6.2.1.14), no gene assigned.
- 1,2-Diacyl-sn-glycerol (didodecanoyl, n-C12:0) + ATP → ADP + H+ + 1,2-didodecanoyl-sn-glycerol 3-phosphate in the cytosol. diacylglycerol kinase (n-C12:0) (EC 2.7.1.107), encoded by H009_RS13375.
- 1,2-Diacyl-sn-glycerol (ditetradecanoyl, n-C14:0) + ATP → ADP + H+ + 1,2-ditetradecanoyl-sn-glycerol 3-phosphate in the cytosol. diacylglycerol kinase (n-C14:0) (EC 2.7.1.107), encoded by H009_RS13375.
- 1,2-Diacyl-sn-glycerol (ditetradec-7-enoyl, n-C14:1) + ATP → ADP + H+ + 1,2-ditetradec-7-enoyl-sn-glycerol 3-phosphate in the cytosol. diacylglycerol kinase (n-C14:1) (EC 2.7.1.107), encoded by H009_RS13375.
- 1,2-Diacyl-sn-glycerol (dihexadecanoyl, n-C16:0) + ATP → ADP + H+ + 1,2-dihexadecanoyl-sn-glycerol 3-phosphate in the cytosol. diacylglycerol kinase (n-C16:0) (EC 2.7.1.107), encoded by H009_RS13375.
- 1,2-Diacyl-sn-glycerol (dihexadec-9-enoyl, n-C16:1) + ATP → ADP + H+ + 1,2-dihexadec-9-enoyl-sn-glycerol 3-phosphate in the cytosol. diacylglycerol kinase (n-C16:1) (EC 2.7.1.107), encoded by H009_RS13375.
- 1,2-Diacyl-sn-glycerol (dioctadecanoyl, n-C18:0) + ATP → ADP + H+ + 1,2-dioctadecanoyl-sn-glycerol 3-phosphate in the cytosol. diacylglycerol kinase (n-C18:0) (EC 2.7.1.107), encoded by H009_RS13375.
- 1,2-Diacyl-sn-glycerol (dioctadec-11-enoyl, n-C18:1) + ATP → ADP + H+ + 1,2-dioctadec-11-enoyl-sn-glycerol 3-phosphate in the cytosol. diacylglycerol kinase (n-C18:1) (EC 2.7.1.107), encoded by H009_RS13375.
- sn-Glycero-3-phosphocholine + H2O → Choline + Glycerol 3-phosphate + H+ in the cytosol. Glycerophosphodiester Phosphodiesterase (Glycerophosphocholine) (EC 3.1.4.2, 3.1.4.46), encoded by H009_RS09830 or H009_RS20720 or H009_RS20755 or H009_RS11005 or H009_RS17235.
- 1,2-Dianteisoheptadecanoyl-sn-glycerol + ATP → ADP + H+ + 1,2-dianteisoheptadecanoyl-sn-glycerol 3-phosphate (14-methyl-hexadecanoyl, anteiso-C17) in the cytosol. anteisoheptadecanoyl-Diacylglycerol kinase (EC 2.7.1.107), encoded by H009_RS13375.
- 1,2-Dianteisopentadecanoyl-sn-glycerol + ATP → ADP + H+ + 1,2-dianteisopentadecanoyl-sn-glycerol 3-phosphate (12-methyl-tetradecanoyl, anteiso-C15) in the cytosol. anteisopentadecanoyl-Diacylglycerol kinase (EC 2.7.1.107), encoded by H009_RS13375.
- 1,2-Diisoheptadecanoyl-sn-glycerol + ATP → ADP + H+ + 1,2-diisoheptadecanoyl-sn-glycerol 3-phosphate (15-methyl-hexadecanoyl, iso-C17) in the cytosol. isoheptadecanoyl-Diacylglycerol kinase (EC 2.7.1.107), encoded by H009_RS13375.
- 1,2-Diisohexadecanoyl-sn-glycerol + ATP → ADP + H+ + 1,2-diisohexadecanoyl-sn-glycerol 3-phosphate (14-methyl-pentadecanoyl, iso-C16) in the cytosol. isohexadecanoyl-Diacylglycerol kinase (EC 2.7.1.107), encoded by H009_RS13375.
- 1,2-Diisopentadecanoyl-sn-glycerol + ATP → ADP + H+ + 1,2-diisopentadecanoyl-sn-glycerol 3-phosphate (13-methyl-tetradecanoyl, iso-C15) in the cytosol. isopentadecanoyl-Diacylglycerol kinase (EC 2.7.1.107), encoded by H009_RS13375.
- 1,2-Diisotetradecanoyl-sn-glycerol + ATP → ADP + H+ + 1,2-diisotetradecanoyl-sn-glycerol 3-phosphate (12-methyl-tridecanoyl, iso-C14) in the cytosol. isotetradecanoyl-Diacylglycerol kinase (EC 2.7.1.107), encoded by H009_RS13375.
- 1-Acyl-sn-glycero-3-phosphoethanolamine (n-C12:0) + H2O → laurate + sn-Glycero-3-phosphoethanolamine + H+ in the cytosol. Lysophospholipase L1 (2-acylglycerophosphoethanolamine, n-C12:0) (EC 3.1.1.5), encoded by H009_RS01720.
- sn-Glycero-3-phosphoethanolamine + H2O → Ethanolamine + Glycerol 3-phosphate + H+ in the cytosol. Glycerophosphodiester phosphodiesterase (Glycerophosphoethanolamine) (EC 3.1.4.46), encoded by H009_RS09830 or H009_RS20720 or H009_RS20755 or H009_RS11005 or H009_RS17235.
- 1-Acyl-sn-glycero-3-phosphoethanolamine (n-C14:0) + H2O → sn-Glycero-3-phosphoethanolamine + H+ + tetradecanoate (n-C14:0) in the cytosol. Lysophospholipase L1 (2-acylglycerophosphoethanolamine, n-C14:0) (EC 3.1.1.5), encoded by H009_RS01720.
- 1-Acyl-sn-glycero-3-phosphoethanolamine (n-C14:1) + H2O → sn-Glycero-3-phosphoethanolamine + H+ + tetradecenoate (n-C14:1) in the cytosol. Lysophospholipase L1 (2-acylglycerophosphoethanolamine, n-C14:1) (EC 3.1.1.5), encoded by H009_RS01720.
- 1-Acyl-sn-glycero-3-phosphoethanolamine (n-C16:0) + H2O → sn-Glycero-3-phosphoethanolamine + H+ + Hexadecanoate (n-C16:0) in the cytosol. Lysophospholipase L1 (2-acylglycerophosphoethanolamine, n-C16:0) (EC 3.1.1.5), encoded by H009_RS01720.
- 1-Acyl-sn-glycero-3-phosphoethanolamine (n-C16:1) + H2O → sn-Glycero-3-phosphoethanolamine + H+ + Hexadecenoate (n-C16:1) in the cytosol. Lysophospholipase L1 (2-acylglycerophosphoethanolamine, n-C16:1) (EC 3.1.1.5), encoded by H009_RS01720.
- 1-Acyl-sn-glycero-3-phosphoethanolamine (n-C18:0) + H2O → sn-Glycero-3-phosphoethanolamine + H+ + octadecanoate (n-C18:0) in the cytosol. Lysophospholipase L1 (2-acylglycerophosphoethanolamine, n-C18:0) (EC 3.1.1.5), encoded by H009_RS01720.
- 1-Acyl-sn-glycero-3-phosphoethanolamine (n-C18:1) + H2O → sn-Glycero-3-phosphoethanolamine + H+ + octadecenoate (n-C18:1) in the cytosol. Lysophospholipase L1 (2-acylglycerophosphoethanolamine, n-C18:1) (EC 3.1.1.5), encoded by H009_RS01720.
- 1-Acyl-sn-glycero-3-phosphoglycerol (n-C12:0) + H2O → laurate + Glycerophosphoglycerol + H+ in the cytosol. Lysophospholipase L1 (2-acylglycerophosphoglycerol, n-C12:0) (EC 3.1.1.5), encoded by H009_RS01720.
- Glycerophosphoglycerol + H2O → Glycerol 3-phosphate + Glycerol + H+ in the cytosol. Glycerophosphodiester phosphodiesterase (Glycerophosphoglycerol) (EC 3.1.4.46), encoded by H009_RS11005 or H009_RS17235 or H009_RS09830 or H009_RS20720 or H009_RS20755.
- 1-Acyl-sn-glycero-3-phosphoglycerol (n-C14:0) + H2O → Glycerophosphoglycerol + H+ + tetradecanoate (n-C14:0) in the cytosol. Lysophospholipase L1 (2-acylglycerophosphoglycerol, n-C14:0) (EC 3.1.1.5), encoded by H009_RS01720.
- 1-Acyl-sn-glycero-3-phosphoglycerol (n-C14:1) + H2O → Glycerophosphoglycerol + H+ + tetradecenoate (n-C14:1) in the cytosol. Lysophospholipase L1 (2-acylglycerophosphoglycerol, n-C14:1) (EC 3.1.1.5), encoded by H009_RS01720.
- 1-Acyl-sn-glycero-3-phosphoglycerol (n-C16:0) + H2O → Glycerophosphoglycerol + H+ + Hexadecanoate (n-C16:0) in the cytosol. Lysophospholipase L1 (2-acylglycerophosphoglycerol, n-C16:0) (EC 3.1.1.5), encoded by H009_RS01720.
- 1-Acyl-sn-glycero-3-phosphoglycerol (n-C16:1) + H2O → Glycerophosphoglycerol + H+ + Hexadecenoate (n-C16:1) in the cytosol. Lysophospholipase L1 (2-acylglycerophosphoglycerol, n-C16:1) (EC 3.1.1.5), encoded by H009_RS01720.
- 1-Acyl-sn-glycero-3-phosphoglycerol (n-C18:0) + H2O → Glycerophosphoglycerol + H+ + octadecanoate (n-C18:0) in the cytosol. Lysophospholipase L1 (2-acylglycerophosphoglycerol, n-C18:0) (EC 3.1.1.5), encoded by H009_RS01720.
- 1-Acyl-sn-glycero-3-phosphoglycerol (n-C18:1) + H2O → Glycerophosphoglycerol + H+ + octadecenoate (n-C18:1) in the cytosol. Lysophospholipase L1 (2-acylglycerophosphoglycerol, n-C18:1) (EC 3.1.1.5), encoded by H009_RS01720.
- 2-dodecanoyl-sn-glycerol 3-phosphate + H2O → laurate + Glycerol 3-phosphate + 2 H+ in the cytosol. Lysophospholipase L2 (2-acylglycerophosphotidate, n-C12:0) (EC 3.1.1.5), encoded by H009_RS01720.
- 2-tetradecanoyl-sn-glycerol 3-phosphate + H2O → Glycerol 3-phosphate + 2 H+ + tetradecanoate (n-C14:0) in the cytosol. Lysophospholipase L2 (2-acylglycerophosphotidate, n-C14:0) (EC 3.1.1.5), encoded by H009_RS01720.
- 2-tetradec-7-enoyl-sn-glycerol 3-phosphate + H2O → Glycerol 3-phosphate + 2 H+ + tetradecenoate (n-C14:1) in the cytosol. Lysophospholipase L2 (2-acylglycerophosphotidate, n-C14:1) (EC 3.1.1.5), encoded by H009_RS01720.
- 2-hexadecanoyl-sn-glycerol 3-phosphate + H2O → Glycerol 3-phosphate + 2 H+ + Hexadecanoate (n-C16:0) in the cytosol. Lysophospholipase L2 (2-acylglycerophosphotidate, n-C16:0) (EC 3.1.1.5), encoded by H009_RS01720.
- 2-hexadec-9-enoyl-sn-glycerol 3-phosphate + H2O → Glycerol 3-phosphate + 2 H+ + Hexadecenoate (n-C16:1) in the cytosol. Lysophospholipase L2 (2-acylglycerophosphotidate, n-C16:1) (EC 3.1.1.5), encoded by H009_RS01720.
- 2-octadecanoyl-sn-glycerol 3-phosphate + H2O → Glycerol 3-phosphate + 2 H+ + octadecanoate (n-C18:0) in the cytosol. Lysophospholipase L2 (2-acylglycerophosphotidate, n-C18:0) (EC 3.1.1.5), encoded by H009_RS01720.
- 2-octadec-11-enoyl-sn-glycerol 3-phosphate + H2O → Glycerol 3-phosphate + 2 H+ + octadecenoate (n-C18:1) in the cytosol. Lysophospholipase L2 (2-acylglycerophosphotidate, n-C18:1) (EC 3.1.1.5), encoded by H009_RS01720.
- 2-Acyl-sn-glycero-3-phosphoethanolamine (n-C12:0) + H2O → laurate + sn-Glycero-3-phosphoethanolamine + H+ in the cytosol. Lysophospholipase L2 (2-acylglycerophosphoethanolamine, n-C12:0) (EC 3.1.1.5), encoded by H009_RS01720.
- 2-Acyl-sn-glycero-3-phosphoethanolamine (n-C14:0) + H2O → sn-Glycero-3-phosphoethanolamine + H+ + tetradecanoate (n-C14:0) in the cytosol. Lysophospholipase L2 (2-acylglycerophosphoethanolamine, n-C14:0) (EC 3.1.1.5), encoded by H009_RS01720.
- 2-Acyl-sn-glycero-3-phosphoethanolamine (n-C14:1) + H2O → sn-Glycero-3-phosphoethanolamine + H+ + tetradecenoate (n-C14:1) in the cytosol. Lysophospholipase L2 (2-acylglycerophosphoethanolamine, n-C14:1) (EC 3.1.1.5), encoded by H009_RS01720.
- 2-Acyl-sn-glycero-3-phosphoethanolamine (n-C16:0) + H2O → sn-Glycero-3-phosphoethanolamine + H+ + Hexadecanoate (n-C16:0) in the cytosol. Lysophospholipase L2 (2-acylglycerophosphoethanolamine, n-C16:0) (EC 3.1.1.5), encoded by H009_RS01720.
- 2-Acyl-sn-glycero-3-phosphoethanolamine (n-C16:1) + H2O → sn-Glycero-3-phosphoethanolamine + H+ + Hexadecenoate (n-C16:1) in the cytosol. Lysophospholipase L2 (2-acylglycerophosphoethanolamine, n-C16:1) (EC 3.1.1.5), encoded by H009_RS01720.
- 2-Acyl-sn-glycero-3-phosphoethanolamine (n-C18:0) + H2O → sn-Glycero-3-phosphoethanolamine + H+ + octadecanoate (n-C18:0) in the cytosol. Lysophospholipase L2 (2-acylglycerophosphoethanolamine, n-C18:0) (EC 3.1.1.5), encoded by H009_RS01720.
- 2-Acyl-sn-glycero-3-phosphoethanolamine (n-C18:1) + H2O → sn-Glycero-3-phosphoethanolamine + H+ + octadecenoate (n-C18:1) in the cytosol. Lysophospholipase L2 (2-acylglycerophosphoethanolamine, n-C18:1) (EC 3.1.1.5), encoded by H009_RS01720.
- 2-Acyl-sn-glycero-3-phosphoglycerol (n-C12:0) + H2O → laurate + Glycerophosphoglycerol + H+ in the cytosol. Lysophospholipase L2 (2-acylglycerophosphoglycerol, n-C12:0) (EC 3.1.1.5), encoded by H009_RS01720.
- 2-Acyl-sn-glycero-3-phosphoglycerol (n-C14:0) + H2O → Glycerophosphoglycerol + H+ + tetradecanoate (n-C14:0) in the cytosol. Lysophospholipase L2 (2-acylglycerophosphoglycerol, n-C14:0) (EC 3.1.1.5), encoded by H009_RS01720.
- 2-Acyl-sn-glycero-3-phosphoglycerol (n-C14:1) + H2O → Glycerophosphoglycerol + H+ + tetradecenoate (n-C14:1) in the cytosol. Lysophospholipase L2 (2-acylglycerophosphoglycerol, n-C14:1) (EC 3.1.1.5), encoded by H009_RS01720.
- 2-Acyl-sn-glycero-3-phosphoglycerol (n-C16:0) + H2O → Glycerophosphoglycerol + H+ + Hexadecanoate (n-C16:0) in the cytosol. Lysophospholipase L2 (2-acylglycerophosphoglycerol, n-C16:0) (EC 3.1.1.5), encoded by H009_RS01720.
- 2-Acyl-sn-glycero-3-phosphoglycerol (n-C16:1) + H2O → Glycerophosphoglycerol + H+ + Hexadecenoate (n-C16:1) in the cytosol. Lysophospholipase L2 (2-acylglycerophosphoglycerol, n-C16:1) (EC 3.1.1.5), encoded by H009_RS01720.
- 2-Acyl-sn-glycero-3-phosphoglycerol (n-C18:0) + H2O → Glycerophosphoglycerol + H+ + octadecanoate (n-C18:0) in the cytosol. Lysophospholipase L2 (2-acylglycerophosphoglycerol, n-C18:0) (EC 3.1.1.5), encoded by H009_RS01720.
- 2-Acyl-sn-glycero-3-phosphoglycerol (n-C18:1) + H2O → Glycerophosphoglycerol + H+ + octadecenoate (n-C18:1) in the cytosol. Lysophospholipase L2 (2-acylglycerophosphoglycerol, n-C18:1) (EC 3.1.1.5), encoded by H009_RS01720.